One subsystem of Core_model_1_0_0_alpha (Toepfer-Lab/C3-C4_spectrum), a genome-scale metabolic model of an organism or community that the file does not name: 16 reactions.

1. 6.2.1.34-RXN
   ATP + CO-A + FERULIC-ACID => PPi + AMP + FERULOYL-COA  (plastid)

2. FERULIC_ACID_pc
   FERULIC-ACID [plastid] <=> FERULIC-ACID [cytoplasm]

3. 6.2.1.34-RXN
   CO-A + ATP + FERULIC-ACID => AMP + PPi + FERULOYL-COA  (cytoplasm)

4. RXN-1121
   H+ + NADPH + FERULIC-ACID + OXYGEN-MOLECULE => NADP + H2O + 5-HYDROXY-FERULIC-ACID  (cytoplasm)

5. RXN-3422, EC 2.1.1.68
   5-HYDROXY-FERULIC-ACID [cytoplasm] + S-ADENOSYLMETHIONINE [cytoplasm] => SINAPATE [cytoplasm] + ADENOSYL-HOMO-CYS [cytoplasm] + H+ [vacuole]

6. HYPO Syringaldehyde biosynthesis
   SINAPATE + H2O => SYRINGALDEHYDE + Acetate  (cytoplasm)

7. HYPO Syringicacid biosynthesis
   H2O + SYRINGALDEHYDE + NAD => 2 H+ + Syringic acid + NADH  (cytoplasm)

8. Phenylalanine Ammonia Lyase, EC 4.3.1.24
   L-Phenylalanine <=> cinnamate + NH3  (cytoplasm)

9. TRANS-CINNAMATE-4-MONOOXYGENASE-RXN, EC 1.14.13.11
   H+ + cinnamate + NADPH + OXYGEN-MOLECULE => COUMARATE + H2O + NADP  (cytoplasm)

10. 4-COUMARATE--COA-LIGASE-RXN, EC 6.2.1.12
   COUMARATE + ATP + CO-A => P-COUMAROYL-COA + PPi + AMP  (cytoplasm)

11. 2.3.1.133-RXN
   P-COUMAROYL-COA + SHIKIMATE => trans-5-O-(4-coumaroyl)shikimate + CO-A  (cytoplasm)

12. RXN-2621, EC 2.3.1.-
   CO-A + CAFFEOYLSHIKIMATE => SHIKIMATE + CAFFEOYL-COA  (cytoplasm)

13. RXN-2581, EC 1.14.13.36
   H+ + trans-5-O-(4-coumaroyl)shikimate + NADPH + OXYGEN-MOLECULE => NADP + CAFFEOYLSHIKIMATE + H2O  (cytoplasm)

14. RXN-1103, EC 1.14.13.-
   H+ + COUMARATE + NADPH + OXYGEN-MOLECULE => H2O + trans-caffeate + NADP  (cytoplasm)

15. RXN-1104, EC 2.1.1.68
   trans-caffeate + S-ADENOSYLMETHIONINE => ADENOSYL-HOMO-CYS + H+ + FERULIC-ACID  (cytoplasm)

16. RXN-8871, EC 3.7.1.-
   COUMARATE + H2O => 4-HYDROXYBENZALDEHYDE + Acetate  (cytoplasm)

Subsystem: biosynthesisofphenolics